# Flagellar assembly - Neisseria meningitidis G2136 (serogroup B)
KEGG pathway nmd02040
Organism: Neisseria meningitidis G2136 (serogroup B) (Prokaryotes > Bacteria > Betaproteobacteria > Neisseria)
Genes are placed on KEGG's reference pathway by orthology. The organism may not use every step.
Only part of this genome's gene assignments is listed here.
Class: Cellular Processes > Cell motility

Genes
* NMBG2136_0737: L-cystine ABC transporter, periplasmic L-cystine-binding protein [K02424]
* NMBG2136_0219: RNA polymerase sigma-54 factor [K03092]
